Gut microbiome atlas model msp_0399: Amino sugar and nucleotide sugar metabolism
Organism: Faecalibacterium prausnitzii 5 (metagenomic species pangenome msp_0399)
14 reactions.
The model file names no subsystems; reactions are grouped by the subsystem or pathway that their identifiers have in BiGG, VMH, KEGG or MetaCyc, so a group may be only a fragment of its pathway.

- H2O + Chitobiose → 2 N-Acetyl-D-glucosamine in the cytosol. Hexosaminidase (EC 3.2.1.52), no gene assigned.
- H+ + N-Acetyl-D-glucosamine + Protein N-pros-phosphohistidine → N-Acetyl-D-glucosamine 6-phosphate + Protein histidine in the cytosol. Protein-N(pai)-phosphohistidine:sugar N(pai)-phosphotransferase (EC 2.7.1.69), no gene assigned.
- H2O + N-Acetyl-D-glucosamine 6-phosphate → Acetate + D-Glucosamine phosphate in the cytosol. N-Acetyl-D-glucosamine-6-phosphate amidohydrolase (EC 3.5.1.25), no gene assigned.
- H2O + D-Glucosamine phosphate ⇌ NH3 + D-fructose-6-phosphate in the cytosol. D-Glucosamine-6-phosphate ketol-isomerase(deaminating) (EC 3.5.99.6), no gene assigned.
- D-Glucosamine1-phosphate ⇌ D-Glucosamine phosphate in the cytosol. D-Glucosamine 1-phosphate 1,6-phosphomutase (EC 5.4.2.10, 5.4.2.2), no gene assigned.
- N-Acetyl-D-glucosamine 6-phosphate ⇌ N-Acetylmannosamine 6-phosphate in the cytosol. N-Acetyl-D-glucosamine 6-phosphate 2-epimerase (EC 5.1.3.9), no gene assigned.
- N-Acetylmuramate + Protein N-pros-phosphohistidine ⇌ Protein histidine + MurNAc 6-phosphate in the cytosol. Protein-N(pai)-phosphohistidine:sugar N(pai)-phosphotransferase (EC 2.7.1.69), no gene assigned.
- Neu5Ac ⇌ Pyruvate + N-Acetyl-D-mannosamine in the cytosol. N-Acetylneuraminate pyruvate-lyase (EC 4.1.3.3), no gene assigned.
- Acetyl-CoA + D-Glucosamine1-phosphate → CoA + H+ + N-Acetyl-D-glucosamine1-phosphate in the cytosol. Acetyl-CoA:D-glucosamine-1-phosphate N-acetyltransferase (EC 2.3.1.157, 2.3.1.4), no gene assigned.
- UTP + N-Acetyl-D-glucosamine1-phosphate ⇌ PPi + UDP-N-acetylglucosamine in the cytosol. UTP:N-acetyl-alpha-D-glucosamine-1-phosphate uridylyltransferase (EC 2.7.7.23), no gene assigned.
- UDP-N-acetylglucosamine + Phosphoenolpyruvate ⇌ Phosphate + H+ + UDP-N-acetylglucosamine enolpyruvate in the cytosol. Phosphoenolpyruvate:UDP-N-acetyl-D-glucosamine (EC 2.5.1.7), no gene assigned.
- NADH + H+ + UDP-N-acetylglucosamine enolpyruvate → NAD + UDP-MurNAc in the cytosol. UDP-N-acetylmuramate:NADP+ oxidoreductase (EC 1.1.1.158), no gene assigned.
- NADPH + H+ + UDP-N-acetylglucosamine enolpyruvate → NADP + UDP-MurNAc in the cytosol. UDP-N-acetylmuramate:NADP+ oxidoreductase (EC 1.1.1.158), no gene assigned.
- H2O + 2 NAD + UDP-N-acetyl-D-galactosamine → 2 NADH + 3 H+ + UDP-N-acetyl-D-galactosaminuronic acid in the cytosol. rxn04703 (EC 1.1.1.-), no gene assigned.